AGORA2 Blautia torques ERR2221189: Nucleotide interconversion
Organism: Blautia torques ERR2221189
37 reactions and 23 genes.

reaction | equation | compartment | EC | gene rule | PMID
ADK1: Adenylate Kinase | AMP + ATP ⇌ 2 ADP | cytosol | 2.7.4.3 | ERR2221189.contigs.RAST.CDS.933 | -
ADPRDP: ADPribose Diphosphatase | ADPribose + H2O → AMP + 2 H+ + alpha-D-Ribose 5-phosphate | cytosol | 3.6.1.13 | ERR2221189.contigs.RAST.CDS.1640 | -
ADSS: Adenylosuccinate Synthase | L-aspartate + GTP + IMP → N6-(1,2-Dicarboxyethyl)-AMP + GDP + 2 H+ + phosphate | cytosol | 6.3.4.4 | ERR2221189.contigs.RAST.CDS.444 or ERR2221189.contigs.RAST.CDS.2123 | -
BPNT: 3, 5-Bisphosphate Nucleotidase | H2O + adenosine 3,5-bismonophosphate(4-) → AMP + phosphate | cytosol | 3.1.3.7, 3.1.3.97 | - | -
CYTDK1: ATPcytidine 5-Phosphotransferase | ATP + Cytidine → ADP + CMP + H+ | cytosol | 2.7.1.213, 2.7.1.48 | ERR2221189.contigs.RAST.CDS.769 | -
CYTDK2: cytidine kinase (GTP) | Cytidine + GTP → CMP + GDP + H+ | cytosol | 2.7.1.213, 2.7.1.48 | ERR2221189.contigs.RAST.CDS.769 | -
CYTDK3: ITPcytidine 5-phosphotransferase | Cytidine + ITP(3-) → CMP + H+ + IDP(3-) | cytosol | 2.7.4.14 | ERR2221189.contigs.RAST.CDS.1377 or ERR2221189.contigs.RAST.CDS.714 or ERR2221189.contigs.RAST.CDS.1626 or ERR2221189.contigs.RAST.CDS.627 or ERR2221189.contigs.RAST.CDS.1372 | -
CYTK1: Cytidylate Kinase (CMP) | ATP + CMP ⇌ ADP + CDP | cytosol | 2.7.4.14, 2.7.4.25 | ERR2221189.contigs.RAST.CDS.1626 or ERR2221189.contigs.RAST.CDS.627 or ERR2221189.contigs.RAST.CDS.1372 or ERR2221189.contigs.RAST.CDS.714 or ERR2221189.contigs.RAST.CDS.1377 | -
NDPK3: Nucleoside-Diphosphate Kinase (ATP:CDP) | ATP + CDP ⇌ ADP + CTP | cytosol | 2.7.4.6 | - | -
RNTR3: ribonucleoside-triphosphate reductase (CTP) | CTP + Reduced thioredoxin → dCTP + H2O + Oxidized thioredoxin | cytosol | 1.17.4.2 | ERR2221189.contigs.RAST.CDS.2317 | -
RNDR3: Ribonucleoside-Diphosphate Reductase (CDP) | CDP + Reduced thioredoxin → dCDP + H2O + Oxidized thioredoxin | cytosol | 1.17.4.1 | ERR2221189.contigs.RAST.CDS.2331 or ERR2221189.contigs.RAST.CDS.2330 | -
CYTK2: Cytidylate Kinase (dCMP) | ATP + dCMP ⇌ ADP + dCDP | cytosol | 2.7.4.13, 2.7.4.14, 2.7.4.25 | ERR2221189.contigs.RAST.CDS.1372 or ERR2221189.contigs.RAST.CDS.627 or ERR2221189.contigs.RAST.CDS.1626 or ERR2221189.contigs.RAST.CDS.1377 or ERR2221189.contigs.RAST.CDS.714 | -
DGK1: Deoxyguanylate Kinase (dGMP:ATP) | ATP + dGMP ⇌ ADP + dGDP | cytosol | 2.7.4.12, 2.7.4.13, 2.7.4.8 | ERR2221189.contigs.RAST.CDS.1168 or ERR2221189.contigs.RAST.CDS.818 | -
DURIPP: Deoxyuridine Phosphorylase | Deoxyuridine + phosphate ⇌ 2-Deoxy-D-ribose 1-phosphate + uracil | cytosol | 2.4.2.1, 2.4.2.2, 2.4.2.3, 2.4.2.4 | ERR2221189.contigs.RAST.CDS.805 | -
IMPD: IMP Dehydrogenase | H2O + IMP + NAD+ → H+ + NADH + Xanthosine 5-phosphate | cytosol | 1.1.1.205 | ERR2221189.contigs.RAST.CDS.683 or ERR2221189.contigs.RAST.CDS.150 | -
GMPS2: GMP Synthase | ATP + L-glutamine + H2O + Xanthosine 5-phosphate → AMP + L-glutamate + GMP + 2 H+ + Diphosphate | cytosol | 6.3.5.2 | ERR2221189.contigs.RAST.CDS.1873 or ERR2221189.contigs.RAST.CDS.1890 | -
GK1: Guanylate Kinase (GMP:ATP) | ATP + GMP ⇌ ADP + GDP | cytosol | 2.7.4.8 | ERR2221189.contigs.RAST.CDS.1168 or ERR2221189.contigs.RAST.CDS.818 | -
GK2: guanylate kinase (GMPdATP) | dATP + GMP ⇌ dADP + GDP | cytosol | 2.7.4.8 | ERR2221189.contigs.RAST.CDS.1168 or ERR2221189.contigs.RAST.CDS.818 | -
r0345: ATP:AMP Phosphotransferase Ec:2.7.4.11 | ATP + dAMP(2-) ⇌ ADP + dADP | cytosol | 2.7.4.11 | ERR2221189.contigs.RAST.CDS.933 | -
NDPK1: Nucleoside-Diphosphate Kinase (ATP:GDP) | ATP + GDP ⇌ ADP + GTP | cytosol | 2.7.4.6 | - | -
NDPK2: Nucleoside-Diphosphate Kinase (ATP:UDP) | ATP + UDP ⇌ ADP + UTP | cytosol | 2.7.4.6 | - | -
CTPS1: CTP Synthase (NH3) | ATP + Ammonium + UTP → ADP + CTP + 2 H+ + phosphate | cytosol | 6.3.4.2 | ERR2221189.contigs.RAST.CDS.2138 | -
CYTDK4: UTPcytidine 5-phosphotransferase | Cytidine + UTP → CMP + H+ + UDP | cytosol | 2.7.1.48 | ERR2221189.contigs.RAST.CDS.769 | -
RNTR4: ribonucleoside-triphosphate reductase (UTP) | Reduced thioredoxin + UTP → dUTP + H2O + Oxidized thioredoxin | cytosol | 1.17.4.2 | ERR2221189.contigs.RAST.CDS.2317 | -
PUNP1: Purine-Nucleoside Phosphorylase (Adenosine) | Adenosine + phosphate ⇌ Adenine + alpha-D-Ribose 1-phosphate | cytosol | 2.4.2.1 | ERR2221189.contigs.RAST.CDS.805 | -
PUNP7: Purine-Nucleoside Phosphorylase (Xanthosine) | phosphate + xanthosine ⇌ alpha-D-Ribose 1-phosphate + Xanthine | cytosol | 2.4.2.-, 2.4.2.1 | ERR2221189.contigs.RAST.CDS.805 | -
RNDR1: Ribonucleoside-Diphosphate Reductase (ADP) | ADP + Reduced thioredoxin → dADP + H2O + Oxidized thioredoxin | cytosol | 1.17.4.1 | ERR2221189.contigs.RAST.CDS.2331 or ERR2221189.contigs.RAST.CDS.2330 | -
RNDR2: Ribonucleoside-Diphosphate Reductase (GDP) | GDP + Reduced thioredoxin → dGDP + H2O + Oxidized thioredoxin | cytosol | 1.17.4.1 | ERR2221189.contigs.RAST.CDS.2331 or ERR2221189.contigs.RAST.CDS.2330 | -
RNDR4: Ribonucleoside-Diphosphate Reductase (UDP) | Reduced thioredoxin + UDP → dUDP + H2O + Oxidized thioredoxin | cytosol | 1.17.4.1 | ERR2221189.contigs.RAST.CDS.2331 or ERR2221189.contigs.RAST.CDS.2330 | -
RNTR1: ribonucleoside-triphosphate reductase (ATP) | ATP + Reduced thioredoxin → dATP + H2O + Oxidized thioredoxin | cytosol | 1.17.4.2 | ERR2221189.contigs.RAST.CDS.2317 | -
RNTR2: ribonucleoside-triphosphate reductase (GTP) | GTP + Reduced thioredoxin → dGTP + H2O + Oxidized thioredoxin | cytosol | 1.17.4.2 | ERR2221189.contigs.RAST.CDS.2317 | -
NTPTP1: Nucleoside triphosphate tripolyhydrolase | dGTP + H2O → Deoxyguanosine + triphosphate(5-) | cytosol | 3.1.5.1 | ERR2221189.contigs.RAST.CDS.1493 | -
ADK2: adenylate kinase (Inorganic triphosphate) | AMP + triphosphate(5-) ⇌ ADP + Diphosphate | cytosol | 2.7.4.3 | ERR2221189.contigs.RAST.CDS.933 | -
TMDS: Thymidylate Synthase | dUMP + 5,10-Methylenetetrahydrofolate → 7,8-Dihydrofolate + dTMP | cytosol | 2.1.1.45 | ERR2221189.contigs.RAST.CDS.546 | -
DTMPK: DTMP Kinase | ATP + dTMP → ADP + dTDP | cytosol | 2.7.4.12, 2.7.4.13, 2.7.4.9 | - | -
NDPK4: Nucleoside-Diphosphate Kinase (ATP:dTDP) | ATP + dTDP ⇌ ADP + dTTP | cytosol | 2.7.4.6 | - | -
UMPK: UMP Kinase | ATP + UMP ⇌ ADP + UDP | cytosol | 2.7.4.14, 2.7.4.22, 2.7.4.4 | - | -

Genes: ERR2221189.contigs.RAST.CDS.933, ERR2221189.contigs.RAST.CDS.1640, ERR2221189.contigs.RAST.CDS.444, ERR2221189.contigs.RAST.CDS.2123, ERR2221189.contigs.RAST.CDS.2138, ERR2221189.contigs.RAST.CDS.769, ERR2221189.contigs.RAST.CDS.1377, ERR2221189.contigs.RAST.CDS.714, ERR2221189.contigs.RAST.CDS.1626, ERR2221189.contigs.RAST.CDS.627, ERR2221189.contigs.RAST.CDS.1372, ERR2221189.contigs.RAST.CDS.1168, ERR2221189.contigs.RAST.CDS.818, ERR2221189.contigs.RAST.CDS.805, ERR2221189.contigs.RAST.CDS.1873, ERR2221189.contigs.RAST.CDS.1890, ERR2221189.contigs.RAST.CDS.683, ERR2221189.contigs.RAST.CDS.150, ERR2221189.contigs.RAST.CDS.1493, ERR2221189.contigs.RAST.CDS.2331, ERR2221189.contigs.RAST.CDS.2330, ERR2221189.contigs.RAST.CDS.2317, ERR2221189.contigs.RAST.CDS.546